One subsystem of AGORA2 Escherichia coli O157 H7 str Sakai, a genome-scale metabolic model of Escherichia coli O157 H7 str Sakai, version 2.01: 25 reactions and 24 genes.

1. 3-hydroxycinnamate hydroxylase, EC 1.14.13.-
   3-hydroxycinnamic acid + proton + Nicotinamide adenine dinucleotide - reduced + O2 => 2,3-dihydroxicinnamic acid + Water + Nicotinamide adenine dinucleotide  (cytosol)
   Genes: 386585.9.peg.497

2. 3-(3-hydroxy-phenyl)propionate hydroxylase, EC 1.14.13.-
   3-(3-hydroxy-phenyl)propionate + proton + Nicotinamide adenine dinucleotide - reduced + O2 => 3-(2,3-Dihydroxyphenyl)propanoate + Water + Nicotinamide adenine dinucleotide  (cytosol)
   Genes: 386585.9.peg.497

3. Cinnamate dioxygenase, EC 1.14.12.19, 1.14.12.-
   trans-Cinnamate + proton + Nicotinamide adenine dinucleotide - reduced + O2 => cis-3-(3-carboxyethenyl)-3,5-cyclohexadiene-1,2-diol + Nicotinamide adenine dinucleotide  (cytosol)
   Genes: 386585.9.peg.3556 and 386585.9.peg.3557

4. 2,3-dihydroxycinnamate dehydrogenase, EC 1.3.1.87
   cis-3-(3-carboxyethenyl)-3,5-cyclohexadiene-1,2-diol + Nicotinamide adenine dinucleotide => 2,3-dihydroxicinnamic acid + proton + Nicotinamide adenine dinucleotide - reduced  (cytosol)
   Genes: 386585.9.peg.3559

5. 3-deoxy-D-arabino-heptulosonate 7-phosphate synthetase, EC 4.1.2.15
   D-Erythrose 4-phosphate + Water + Phosphoenolpyruvate => 2-Dehydro-3-deoxy-D-arabino-heptonate 7-phosphate + hydrogenphosphate  (cytosol)
   Genes: 386585.9.peg.2525 or 386585.9.peg.3618 or 386585.9.peg.901

6. 3-dehydroquinate synthase, EC 4.2.3.4
   2-Dehydro-3-deoxy-D-arabino-heptonate 7-phosphate => 3-Dehydroquinate + hydrogenphosphate  (cytosol)
   Genes: 386585.9.peg.4417

7. 3-dehydroquinate dehydratase, irreversible, EC 4.2.1.10
   3-Dehydroquinate => 3-Dehydroshikimate + Water  (cytosol)
   Genes: 386585.9.peg.2513

8. shikimate dehydrogenase, EC 1.1.1.25
   3-Dehydroshikimate + proton + Nicotinamide adenine dinucleotide phosphate - reduced <=> Nicotinamide adenine dinucleotide phosphate + Shikimate  (cytosol)
   Genes: 386585.9.peg.2512 or 386585.9.peg.4330

9. shikimate kinase, EC 2.7.1.71
   ATP + Shikimate => ADP + proton + Shikimate 5-phosphate  (cytosol)
   Genes: 386585.9.4418_1.peg

10. 3-phosphoshikimate 1-carboxyvinyltransferase, EC 2.5.1.19
   Phosphoenolpyruvate + Shikimate 5-phosphate <=> 5-O-(1-Carboxyvinyl)-3-phosphoshikimate + hydrogenphosphate  (cytosol)
   Genes: 386585.9.1110_6.peg

11. chorismate synthase, EC 4.2.3.5
   5-O-(1-Carboxyvinyl)-3-phosphoshikimate => chorismate + hydrogenphosphate  (cytosol)
   Genes: 386585.9.3354.peg

12. chorismate mutase, EC 5.4.99.5
   chorismate => Prephenate  (cytosol)
   Genes: 386585.9.3616_10_13.peg or 386585.9.3617_10_23.peg

13. L-arogenate:2-oxoglutarate aminotransferase, EC 2.6.1.57
   L-Arogenate + Oxaloacetate <=> L-aspartate + Prephenate  (cytosol)
   Genes: 386585.9.1131_16_21.peg or 386585.9.1131_16_21.peg or 386585.9.2957_20.peg or 386585.9.5259_16.peg

14. prephenate dehydratase, EC 4.2.1.51
   proton + Prephenate => Carbon dioxide + Water + keto-phenylpyruvate  (cytosol)
   Genes: 386585.9.3616_10_13.peg

15. Phenylalanine Transaminase, EC 2.6.1.1, 2.6.1.42, 2.6.1.5, 2.6.1.57, 2.6.1.58, 2.6.1.9
   2-Oxoglutarate + L-phenylalanine <=> L-glutamate + keto-phenylpyruvate  (cytosol)
   Genes: 386585.9.1131_16_21.peg or 386585.9.1131_16_21.peg or 386585.9.2957_20.peg or 386585.9.5259_16.peg

16. 2-hydroxy-6-ketonona-2,4-dienedioic acid hydrolase, EC 3.7.1.-
   Water + 2-Hydroxy-6-oxonona-2,4-diene-1,9-dioate => proton + 2-Oxopent-4-enoate + Succinate  (cytosol)
   Genes: 386585.9.peg.499

17. 2-oxopent-4-enoate hydratase, EC 4.2.1.80
   Water + 2-Oxopent-4-enoate => 4-Hydroxy-2-oxopentanoate  (cytosol)
   Genes: 386585.9.peg.500

18. 4-hydroxy-2-oxopentanoate aldolase, EC 4.1.3.39
   4-Hydroxy-2-oxopentanoate => Acetaldehyde + Pyruvate  (cytosol)
   Genes: 386585.9.peg.502

19. 2-hydroxy-6-ketononotrienedioate hydrolase, EC 3.7.1.14
   Water + 2-hydroxy-6-ketononatrienedioate => Fumarate + proton + 2-Oxopent-4-enoate  (cytosol)
   Genes: 386585.9.peg.499

20. Melilotate 3-monooxygenase, EC 1.14.13.4
   proton + Melilotate + Nicotinamide adenine dinucleotide - reduced + O2 => 3-(2,3-Dihydroxyphenyl)propanoate + Water + Nicotinamide adenine dinucleotide  (cytosol)
   Genes: 386585.9.peg.497

21. Phenylacetate Coenzyme A Ligase, EC 6.2.1.30
   ATP + Coenzyme A + phenylacetate => AMP + phenylacetyl-CoA(4-) + Diphosphate  (cytosol)

22. predicted multicomponent oxygenase/reductase subunit for phenylacetic acid degradation, EC 1.14.13.149
   Water + O2 + phenylacetyl-CoA(4-) => cis-dihydrodiol derivative of phenylacetyl-CoA  (cytosol)

23. Beta-ketoadipyl-CoA thiolase, EC 2.3.1.16
   Coenzyme A + cis-dihydrodiol derivative of phenylacetyl-CoA + Water => Acetyl-CoA + 3-hydroxyadipyl-CoA  (cytosol)

24. Phenylpropanoate Dioxygenase, EC 1.14.12.19
   proton + Nicotinamide adenine dinucleotide - reduced + O2 + Phenylpropanoate => cis-3-(3-carboxyethyl)-3,5-cyclohexadiene-1,2-diol + Nicotinamide adenine dinucleotide  (cytosol)
   Genes: 386585.9.peg.3556 and 386585.9.peg.3557 and 386585.9.peg.3558 and 386585.9.peg.3560

25. 2,3-dihydroxyphenylpropionate dehydrogenase, EC 1.3.1.87
   cis-3-(3-carboxyethyl)-3,5-cyclohexadiene-1,2-diol + Nicotinamide adenine dinucleotide => 3-(2,3-Dihydroxyphenyl)propanoate + proton + Nicotinamide adenine dinucleotide - reduced  (cytosol)
   Genes: 386585.9.peg.3559

Genes: 386585.9.peg.497, 386585.9.3616_10_13.peg, 386585.9.3617_10_23.peg, 386585.9.3354.peg, 386585.9.peg.3556, 386585.9.peg.3557, 386585.9.peg.2525, 386585.9.peg.3618, 386585.9.peg.901, 386585.9.peg.3559, 386585.9.peg.4417, 386585.9.peg.2513, 386585.9.peg.499, 386585.9.peg.502, 386585.9.1131_16_21.peg, 386585.9.2957_20.peg, 386585.9.5259_16.peg, 386585.9.peg.500, 386585.9.peg.3558, 386585.9.peg.3560, 386585.9.1110_6.peg, 386585.9.peg.2512, 386585.9.peg.4330, 386585.9.4418_1.peg

Subsystem: Phenylalanine metabolism